Pseudomonas_fluorescens_SBW25_SEED_model (auz107/DS_Lab): Ubiquinone and other terpenoid-quinone biosynthesis
Organism: Pseudomonas fluorescens
8 reactions and 10 genes.
The model file names no subsystems; reactions are grouped by the subsystem or pathway that their identifiers have in BiGG, VMH, KEGG or MetaCyc, so a group may be only a fragment of its pathway.

reaction | equation | compartment | EC | gene rule | PMID
rxn04674 | S-Adenosyl-L-methionine + Demethylphylloquinone -> H+ + S-Adenosyl-homocysteine + Vitamin K1 | cytosol_0 | 2.1.1.- | kb|g.392.peg.5836 | -
L-Tyrosine:2-oxoglutarate aminotransferase | 2-Oxoglutarate + L-Tyrosine <-> p-hydroxyphenylpyruvate + L-Glutamate | cytosol_0 | 2.6.1.5 | kb|g.392.peg.772 and kb|g.392.peg.628 | -
rxn03397_c0 | S-Adenosyl-L-methionine + 2-Octaprenyl-6-methoxy-1,4-benzoquinone -> H+ + 2-Octaprenyl-3-methyl-6-methoxy-1,4-benzoquinone + S-Adenosyl-homocysteine | cytosol_0 | 2.1.1.- | kb|g.392.peg.5836 | -
2-Octaprenyl-3-methyl-6-methoxy-1,4-benzoquinone ,NADPH2:oxygen | 2-Octaprenyl-3-methyl-6-methoxy-1,4-benzoquinone + O2 + NADPH -> NADP + H2O + 2-Octaprenyl-3-methyl-5-hydroxy-6-methoxy-1,4-benzoquinone | cytosol_0 | 1.14.13.- | kb|g.392.peg.5545 or kb|g.392.peg.5087 | -
chorismate pyruvate-lyase (4-hydroxybenzoate-forming) | Chorismate -> 4-Hydroxybenzoate + Pyruvate | cytosol_0 | 4.1.3.40 | kb|g.392.peg.5939 | -
Hydroxybenzoate octaprenyltransferase | 4-Hydroxybenzoate + Farnesylfarnesylgeraniol -> 3-Octaprenyl-4-hydroxybenzoate + PPi | cytosol_0 | 2.5.1.- | kb|g.392.peg.5109 | -
Octaprenyl-hydroxybenzoate decarboxylase | 3-Octaprenyl-4-hydroxybenzoate + H+ -> CO2 + 2-Octaprenylphenol | cytosol_0 | 4.1.1.- | kb|g.392.peg.5761 or kb|g.392.peg.5280 | -
rxn03394 | H+ + O2 + 2-Octaprenylphenol + NADPH -> NADP + H2O + 2-Octaprenyl-6-hydroxyphenol | cytosol_0 | 1.14.13.- | kb|g.392.peg.5767 | -